Glyoxylate and dicarboxylate metabolism - Xanthomonas citri pv. citri mf20
KEGG pathway xcf00630
Organism: Xanthomonas citri pv. citri mf20 (Prokaryotes > Bacteria > other Gammaproteobacteria > Xanthomonas)
Genes are placed on KEGG's reference pathway by orthology. The organism may not use every step.
Class: Metabolism > Carbohydrate metabolism

Glyoxylate cycle (module M00012, complete in this genome)
1) Acetyl-CoA + Oxaloacetate <=> Citrate. Citrate + CoA <=> Acetyl-CoA + H2O + Oxaloacetate (R00351, EC 2.3.3.1, 2.3.3.5). Catalysed by citrate synthase: J172_03563; 2-methylcitrate synthase: J172_01263.
2) Citrate <=> cis-Aconitate. Citrate <=> cis-Aconitate + H2O (R01325, EC 4.2.1.3). Catalysed by aconitate hydratase: J172_02029; aconitate hydratase 2 / 2-methylisocitrate dehydratase: J172_02032.
3) cis-Aconitate <=> Isocitrate. Isocitrate <=> cis-Aconitate + H2O (R01900, EC 4.2.1.3). Catalysed by aconitate hydratase: J172_02029; aconitate hydratase 2 / 2-methylisocitrate dehydratase: J172_02032.
4) Isocitrate => Glyoxylate. Isocitrate <=> Succinate + Glyoxylate (R00479, EC 4.1.3.1). Catalysed by isocitrate/methylisocitrate lyase: J172_00366.
5) Acetyl-CoA + Glyoxylate <=> (S)-Malate. (S)-Malate + CoA <=> Acetyl-CoA + H2O + Glyoxylate (R00472, EC 2.3.3.9). Catalysed by malate synthase: J172_00365.
6) (S)-Malate <=> Oxaloacetate. (S)-Malate + NAD+ <=> Oxaloacetate + NADH + H+ (R00342, EC 1.1.1.37). Catalysed by malate dehydrogenase: J172_01124.

Further reactions
  Acetyl-CoA => Acetoacetyl-CoA. 2 Acetyl-CoA <=> CoA + Acetoacetyl-CoA (R00238, EC 2.3.1.9). Catalysed by acetyl-CoA C-acetyltransferase: J172_00321, J172_01484.
  Acetoacetyl-CoA => (R)-3-Hydroxybutanoyl-CoA. (R)-3-Hydroxybutanoyl-CoA + NADP+ <=> Acetoacetyl-CoA + NADPH + H+ (R01977, EC 1.1.1.36). Catalysed by acetoacetyl-CoA reductase: J172_02564, J172_03664.
  2-Phosphoglycolate => Glycolate. 2-Phosphoglycolate + H2O <=> Glycolate + Orthophosphate (R01334, EC 3.1.3.18). Catalysed by phosphoglycolate phosphatase: J172_00682, J172_03520, J172_03797.
  Hydrogen peroxide => Oxygen. 2 Hydrogen peroxide <=> Oxygen + 2 H2O (R00009, EC 1.11.1.6). Catalysed by catalase: J172_01341, J172_04158, J172_04198.
  Glyoxylate + L-Glutamate => 2-Oxoglutarate + Glycine. Glycine + 2-Oxoglutarate <=> Glyoxylate + L-Glutamate (R00372, EC 2.6.1.-). Catalysed by 2-aminoadipate transaminase: J172_02005.
  Glyoxylate => Glycine. L-Alanine + Glyoxylate <=> Pyruvate + Glycine (R00369, EC 2.6.1.-). Catalysed by 2-aminoadipate transaminase: J172_02005.
  Glycine => L-Serine. 5,10-Methylenetetrahydrofolate + Glycine + H2O <=> Tetrahydrofolate + L-Serine (R00945, EC 2.1.2.1). Catalysed by glycine hydroxymethyltransferase: J172_00857.
  Hydroxypyruvate => D-Glycerate. D-Glycerate + NAD+ <=> Hydroxypyruvate + NADH + H+ (R01388, EC 1.1.1.81). Catalysed by glyoxylate/hydroxypyruvate/2-ketogluconate reductase: J172_02897.
  Hydroxypyruvate => D-Glycerate. D-Glycerate + NADP+ <=> Hydroxypyruvate + NADPH + H+ (R01392, EC 1.1.1.79, 1.1.1.81). Catalysed by glyoxylate/hydroxypyruvate/2-ketogluconate reductase: J172_02897.
  Glycine => Ammonia. Glycine + Tetrahydrofolate + NAD+ <=> 5,10-Methylenetetrahydrofolate + Ammonia + CO2 + NADH + H+ (R01221, EC 1.4.1.27). Catalysed by glycine cleavage system P protein (glycine dehydrogenase): J172_01344; dihydrolipoyl dehydrogenase: J172_01676, J172_03834; glycine cleavage system T protein (aminomethyltransferase): J172_03238; glycine cleavage system H protein: J172_03237.
  Glycolate <=> Glyoxylate. Glycolate + NADP+ <=> Glyoxylate + NADPH + H+ (R00465, EC 1.1.1.79). Catalysed by glyoxylate/hydroxypyruvate/2-ketogluconate reductase: J172_02897.
  L-Glutamate => L-Glutamine. ATP + L-Glutamate + Ammonia <=> ADP + Orthophosphate + L-Glutamine (R00253, EC 6.3.1.2). Catalysed by glutamine synthetase: J172_00312, J172_02645, J172_02647.
  D-Glycerate => 2-Phospho-D-glycerate. D-Glycerate + ATP <=> 2-Phospho-D-glycerate + ADP (R08572, EC 2.7.1.165). Catalysed by glycerate 2-kinase: J172_04533.
  Acetate => Acetyl-CoA. ATP + Acetate + CoA <=> AMP + Diphosphate + Acetyl-CoA (R00235, EC 6.2.1.1). Catalysed by acetyl-CoA synthetase: J172_04349.
  4-Hydroxy-2-oxoglutarate <=> Pyruvate + Glyoxylate (R00470, EC 4.1.3.42). Catalysed by 2-dehydro-3-deoxyphosphogluconate aldolase / (4S)-4-hydroxy-2-oxoglutarate aldolase: J172_02217.
  N-Formylderivatives => Formate. N-Formyl-L-glutamate + H2O <=> Formate + L-Glutamate (R00525, EC 3.5.1.68). Catalysed by N-formylglutamate deformylase: J172_01780.
  N-Formylderivatives => Formate. 10-Formyltetrahydrofolate + H2O <=> Formate + Tetrahydrofolate (R00944, EC 3.5.1.10). Catalysed by formyltetrahydrofolate deformylase: J172_00434.

Compounds on the reference map, across all species
Oxygen; CO2; Ammonia; Pyruvate; Acetyl-CoA; L-Glutamate; 2-Oxoglutarate; Hydrogen peroxide; Acetate; Oxaloacetate; Glycine; Succinate; Glyoxylate; L-Aspartate; Formate; L-Glutamine; L-Serine; Succinyl-CoA; Propanoyl-CoA; Glycerone phosphate; Butanoyl-CoA; (S)-Malate; Citrate; Glycolate; Hydroxypyruvate; 3-Phospho-D-glycerate; Oxalate; D-Glycerate; Glycolaldehyde; Isocitrate; Oxalyl-CoA; Acetoacetyl-CoA; cis-Aconitate; meso-Tartaric acid; 2-Phospho-D-glycerate; (S)-Methylmalonyl-CoA; Formyl-CoA; Crotonoyl-CoA; Pentanoyl-CoA; (R,R)-Tartaric acid; Dihydroxyfumarate; 2-Phosphoglycolate; 4-Hydroxy-2-oxoglutarate; 2-Hydroxy-3-oxopropanoate; D-Ribulose 1,5-bisphosphate; (R)-Methylmalonyl-CoA; Ethylene glycol; Mesaconate; 3-Ethylmalate; 3-Oxalomalate; 3-Propylmalate; Formyl phosphate; 2-Hydroxy-3-oxoadipate; 2-Hydroxy-3-oxosuccinate; trans-2,3-Epoxysuccinate; (R)-3-Hydroxybutanoyl-CoA; L-threo-3-Methylaspartate; L-Malyl-CoA; Iminoaspartate; L-erythro-3-Methylmalyl-CoA; 2-Methylfumaryl-CoA; N-Formylderivatives; (2S)-Ethylmalonyl-CoA; (2S)-Methylsuccinyl-CoA; D-erythro-3-Hydroxyaspartate; (2R)-Ethylmalonyl-CoA; D-Ribulose 1-phosphate

Modules complete in this genome
  Glyoxylate cycle (M00012)
  Glycine cleavage system (M00621)

Related pathways
  Glycolysis / Gluconeogenesis; Citrate cycle (TCA cycle); Pentose phosphate pathway; Ascorbate and aldarate metabolism; Fatty acid degradation; Purine metabolism; Alanine, aspartate and glutamate metabolism; Glycine, serine and threonine metabolism; Cysteine and methionine metabolism; Pyruvate metabolism; Carbon fixation by Calvin cycle; Vitamin B6 metabolism; Nitrogen metabolism
